Achromobacter xylosoxidans GCA_001457475.1 (cristalzucsd/Achromobacter_xylosoxidans): Methionine Metabolism
Organism: Achromobacter xylosoxidans
17 reactions and 20 genes.
The model file names no subsystems; reactions are grouped by the subsystem or pathway that their identifiers have in BiGG, VMH, KEGG or MetaCyc, so a group may be only a fragment of its pathway.

- L-Homoserine + Succinyl-CoA -> O-Succinyl-L-homoserine + CoA in the cytoplasm. Homoserine O-succinyltransferase (EC 2.3.1.46), no gene assigned.
- L-Cysteine + O-Succinyl-L-homoserine -> H+ + L-Cystathionine + Succinate in the cytoplasm. O-succinylhomoserine lyase (L-cysteine) (EC 2.5.1.48), encoded by G_CKH82376__46__1.
- L-Cystathionine + H2O -> Ammonium + Pyruvate + L-Homocysteine in the cytoplasm. Cystathionine b-lyase (EC 4.4.1.8), encoded by G_CKG67859__46__1 or G_CKH49654__46__1 or G_CKH46767__46__1 or G_CKI26394__46__1.
- 5-Methyltetrahydrofolate + L-Homocysteine -> H+ + L-Methionine + 5,6,7,8-Tetrahydrofolate in the cytoplasm. Methionine synthase (EC 2.1.1.13), encoded by G_CKG79273__46__1 or G_CKH62404__46__1 or G_CKH11600__46__1 or G_CKI11087__46__1.
- L-Methionine + ATP + H2O -> Phosphate + S-Adenosyl-L-methionine + Diphosphate in the cytoplasm. Methionine adenosyltransferase (EC 2.5.1.6), encoded by G_CKI23653__46__1.
- L-Methionine + Hydrogen peroxide -> H2O + L-methionine-R-sulfoxide in the cytoplasm. Methionine oxidation 2 (spontaneous), encoded by G_CKH36321__46__1 or G_CKG79106__46__1.
- Reduced thioredoxin + L-methionine-R-sulfoxide -> L-Methionine + Oxidized thioredoxin + H2O in the cytoplasm. L-methionine-R-sulfoxide reductase (EC 1.8.4.14), encoded by G_CKG87062__46__1 or G_CKH16505__46__1 or G_CKH24462__46__1 or (G_CKG87062__46__1 and G_CKH16505__46__1) or G_CKH36092__46__1 or G_CKH48946__46__1.
- Acetyl-CoA + L-Methionine <-> H+ + N-Acetylmethionine + CoA in the cytoplasm. L-amino acid N-acyltransferase, encoded by G_CKG98615__46__1.
- L-Methionine + Hydrogen peroxide -> H2O + L-Methionine Sulfoxide in the cytoplasm. Methionine oxidation (spontaneous), encoded by G_CKH35050__46__1.
- Reduced thioredoxin + L-Methionine Sulfoxide -> L-Methionine + Oxidized thioredoxin + H2O in the cytoplasm. L-methionine-S-oxide reductase (EC 1.8.4.14, 1.8.4.13), encoded by G_CKG87062__46__1 or G_CKH16505__46__1 or G_CKH24462__46__1 or (G_CKG87062__46__1 and G_CKH16505__46__1) or G_CKH36092__46__1 or G_CKH48946__46__1.
- S-Adenosyl-L-homocysteine + H2O -> S-Ribosyl-L-homocysteine + Adenine in the cytoplasm. S-adenosylhomocysteine nucleosidase (EC 3.2.2.9), no gene assigned.
- S-Ribosyl-L-homocysteine -> 4,5-dihydroxy-2,3-pentanedione + L-Homocysteine in the cytoplasm. S-ribosylhomocysteine cleavage enzyme (EC 4.4.1.21), no gene assigned.
- 4,5-dihydroxy-2,3-pentanedione + ATP -> H+ + ADP + (4S)-4-hydroxy-5-phosphonooxypentane-2,3-dione in the cytoplasm. Autoinducer-2 kinase, encoded by G_CKG80395__46__1.
- (4S)-4-hydroxy-5-phosphonooxypentane-2,3-dione -> 3-hydroxy-5-phosphonooxypentane-2,4-dione in the cytoplasm. Phospho-AI-2 isomerase, no gene assigned.
- 3-hydroxy-5-phosphonooxypentane-2,4-dione + CoA -> Dihydroxyacetone phosphate + Acetyl-CoA in the cytoplasm. 3-hydroxy-2,4-pentadione 5-phosphate thiolase, no gene assigned.
- 4,5-dihydroxy-2,3-pentanedione -> (2R,4S)-2-methyl-2,4-dihydroxydihydrofuran-3-one in the cytoplasm. 4,5-dihydroxy-2,3-pentanedione cyclization (spontaneous), spontaneous (no gene).
- (2R,4S)-2-methyl-2,4-dihydroxydihydrofuran-3-one + H2O -> (2R,4S)-2-methyl-2,3,3,4-tetrahydroxytetrahydrofuran in the cytoplasm. (2R,4S)-2-methyl-2,3,3,4-tetrahydroxytetrahydrofuran synthesis (spontaneous), spontaneous (no gene).

Genes: G_CKI23653__46__1, G_CKG67859__46__1, G_CKH49654__46__1, G_CKH46767__46__1, G_CKI26394__46__1, G_CKG79273__46__1, G_CKH62404__46__1, G_CKH11600__46__1, G_CKI11087__46__1, G_CKG87062__46__1, G_CKH16505__46__1, G_CKH24462__46__1, G_CKH36092__46__1, G_CKH48946__46__1, G_CKH36321__46__1, G_CKG79106__46__1, G_CKG80395__46__1, G_CKG98615__46__1, G_CKH35050__46__1, G_CKH82376__46__1